One subsystem of Path2Models BMID000000141572, a genome-scale metabolic model of Parvularcula bermudensis (strain ATCC BAA-594 / HTCC2503 / KCTC 12087): 2 reactions and 2 genes.
The model assigns no subsystems; reactions are grouped by the KEGG pathway of their KEGG reaction, so a group may be only a fragment of its pathway. Arrows are two-way because the pipeline did not curate directions.

- H(+) + NADH(2-) + ethylbenzene + dioxygen <-> cis-1,2-dihydro-3-ethylcatechol + NAD(+) in the intracellular. R05440 (EC 1.14.12.-), encoded by PB2503_11479.
- CoA + 3-oxo-3-phenylpropionyl-CoA <-> acetyl-CoA(4-) + benzoyl-CoA in the intracellular. R05506 (EC 2.3.1.-, 2.3.1.16), encoded by MetaCyc_GI0G_317_MONOMER.

Genes: PB2503_11479, MetaCyc_GI0G_317_MONOMER

Subsystem: Ethylbenzene degradation